rc_C_griseus (natJimenez/eukaryo_methods): Steroid hormone biosynthesis
Organism: an organism or community that the file does not name
112 reactions and 40 genes.
The model file names no subsystems; reactions are grouped by the subsystem or pathway that their identifiers have in BiGG, VMH, KEGG or MetaCyc, so a group may be only a fragment of its pathway.

- (20S)-17,20-dihydroxypregn-4-en-3-one + NAD-P-OR-NOP ⇌ 17-alpha-hydroxyprogesterone + NADH-P-OR-NOP + H+ in the system. Aldo-keto reductase family 1 member C1 (EC 1.1.1.149), encoded by EGV95094.1.
- 17-alpha-hydroxyprogesterone + oxygen + Red-NADPH-Hemoprotein-Reductases → acetate + androst-4-ene-3,17-dione + Ox-NADPH-Hemoprotein-Reductases + H+ + H2O in the system. 17-alpha-hydroxyprogesterone 17-hydroxylase (EC 1.14.14.32), encoded by EGW01962.1.
- androst-4-ene-3,17-dione + NADPH + H+ → NADP+ + testosterone in the system. androstenedione reductase;Aldo-keto reductase family 1 member C3 (EC 1.1.1.64), encoded by EGW05610.1.
- NAD+ + testosterone ⇌ androst-4-ene-3,17-dione + NADH + H+ in the system. Aldo-keto reductase family 1 member C3 (EC 1.1.1.239), encoded by EGV95094.1 or EGV95093.1 or EGW02255.1 or EGW12485.1 or EGV94138.1 or EGW12484.1 or EGW09098.1 or EGW12486.1.
- 3-beta-hydroxyandrost-5-en-17-one + NAD+ ⇌ androst-4-ene-3,17-dione + NADH + H+ in the system. 3beta-Hydroxyandrost-5-en-17-one:NAD+ 3-oxidoreductase/delta5-delta-4 isomerase (EC 1.1.1.145, 5.3.3.1), encoded by EGW09213.1 or EGW09208.1 or EGV94139.1.
- androst-4-ene-3,17-dione + [Reduced NADPH---hemoprotein reductase] + oxygen ⇌ [Oxidized NADPH---hemoprotein reductase] + 19-hydroxyandrostenedione + H2O in the system. androstenedione,NADPH---hemoprotein reductase:oxygen oxidoreductase (19-hydroxylating) (EC 1.14.14.14), encoded by EGW14179.1.
- [Reduced NADPH---hemoprotein reductase] + 19-hydroxyandrostenedione + oxygen ⇌ [Oxidized NADPH---hemoprotein reductase] + 19-oxoandrostenedione + 2 H2O in the system. 19-hydroxyandrostenedione,NADPH---hemoprotein reductase:oxygen 19-oxidoreductase (EC 1.14.14.14), encoded by EGW14179.1.
- 19-oxoandrostenedione + oxygen + Red-NADPH-Hemoprotein-Reductases → estrone + formate + Ox-NADPH-Hemoprotein-Reductases + H+ + H2O in the system. 19-oxoandrostenedione 2-betahydroxylase, encoded by EGW14179.1.
- estrone + 3'-phosphoadenylyl-sulfate → adenosine 3',5'-bisphosphate + estrone 3-sulfate + H+ in the system. ESTRONE-SULFOTRANSFERASE-RXN (EC 2.8.2.4), encoded by EGW12853.1 or EGW14490.1 or EGW14491.1 or EGW00563.1.
- 3'-phosphoadenylyl-sulfate + pregnenolone ⇌ adenosine 3',5'-bisphosphate + 3beta-Hydroxypregn-5-en-20-one sulfate in the system. 3'-phosphoadenylyl-sulfate:pregnenolone sulfotransferase (EC 2.8.2.2, 2.8.2.14), encoded by EGW14490.1 or EGW14491.1 or EGW00563.1 or EGV94060.1 or EGW03964.1.
- pregnenolone + sulfate ⇌ 3beta-Hydroxypregn-5-en-20-one sulfate + H2O in the system. Pregnenolone-sulfate sulfohydrolase; (EC 3.1.6.2), encoded by EGW09939.1 or EGW09940.1.
- 17beta-estradiol + NAD+ ⇌ estrone + NADH + H+ in the system. Estradiol-17beta:NAD+ 17-oxidoreductase (EC 1.1.1.51, 1.1.1.62), no gene assigned.
- 17beta-estradiol + NADP+ ⇌ estrone + NADPH + H+ in the system. Estradiol-17beta:NADP+ 17-oxidoreductase (EC 1.1.1.51, 1.1.1.62), no gene assigned.
- estrone + NADH + oxygen + H+ → 2-Hydroxyestrone + NAD+ + H2O in the system. R02354 (EC 1.14.14.1), encoded by EGW02098.1.
- 2-Hydroxyestrone + S-adenosyl-L-methionine → S-adenosyl-L-homocysteine + 2-Methoxyestrone in the system. S-adenosyl-L-methionine:2-Hydroxyestrone O-methyltransferase (EC 2.1.1.6), encoded by EGV97595.1.
- 2-Methoxyestrone + UDP-alpha-D-glucuronate → 2-Methoxyestrone 3-glucuronide + UDP in the system. UDPglucuronate beta-D-glucuronosyltransferase(acceptor-unspecific) (EC 2.4.1.17), no gene assigned.
- estrone + NADPH + oxygen + H+ → 2-Hydroxyestrone + NADP+ + H2O in the system. R02355 (EC 1.14.14.1), encoded by EGW02098.1.
- estrone + NADPH + oxygen + H+ ⇌ 16alpha-Hydroxyestrone + NADP+ + H2O in the system. R02356 (EC 1.14.14.1, 1.14.14.-), encoded by EGV99122.1 or EGV96296.1 or EGV93386.1.
- estriol + NAD+ ⇌ 16alpha-Hydroxyestrone + NADH + H+ in the system. Estriol:NAD+ 17-oxidoreductase (EC 1.1.1.62), no gene assigned.
- estriol + NADP+ ⇌ 16alpha-Hydroxyestrone + NADPH + H+ in the system. Estriol:NADP+ 17-oxidoreductase (EC 1.1.1.62), no gene assigned.
- estrone + UDP-alpha-D-glucuronate → Estrone glucuronide + UDP in the system. UDPglucuronate beta-D-glucuronosyltransferase(acceptor-unspecific) (EC 2.4.1.17), no gene assigned.
- [Reduced NADPH---hemoprotein reductase] + oxygen + progesterone ⇌ 17-alpha-hydroxyprogesterone + [Oxidized NADPH---hemoprotein reductase] + H2O in the system. progesterone,NADPH-hemoprotein reductase:oxygen oxidoreductase (17alpha-hydroxylating) (EC 1.14.14.19), encoded by EGW01962.1.
- [Reduced NADPH---hemoprotein reductase] + oxygen + progesterone ⇌ 11-deoxycorticosterone + [Oxidized NADPH---hemoprotein reductase] + H2O in the system. progesterone,NADPH-hemoprotein reductase:oxygen oxidoreductase (21-hydroxylating) (EC 1.14.14.16), encoded by EGV95259.1.
- 11-deoxycorticosterone + 2 Reduced ferredoxin + oxygen + 2 H+ ⇌ 2 Oxidized ferredoxin + corticosterone + H2O in the system. 11-deoxycorticosterone,reduced ferredoxin:oxygen oxidoreductase (11-hydroxylating) (EC 1.14.15.4), encoded by EGW13999.1 or EGW11108.1.
- 2 Reduced adrenal ferredoxin + corticosterone + oxygen + 2 H+ ⇌ 18-hydroxycorticosterone + 2 Oxidized adrenal ferredoxin + H2O in the system. Corticosterone,reduced-adrenal-ferredoxin:oxygen oxidoreductase (18-hydroxylating) (EC 1.14.15.4, 1.14.15.5), encoded by EGW13999.1 or EGW11108.1.
- 18-hydroxycorticosterone + Reduced adrenal ferredoxin + oxygen ⇌ aldosterone + Oxidized adrenal ferredoxin + 2 H2O in the system. R03263 (EC 1.14.15.4, 1.14.15.5), encoded by EGW13999.1 or EGW11108.1.
- aldosterone + NADPH + H+ → 11beta,21-Dihydroxy-3,20-oxo-5beta-pregnan-18-al + NADP+ in the system. 11beta,21-Dihydroxy-3,20-oxo-5beta-pregnan-18-al:NADP+ delta4-oxidoreductase (EC 1.3.1.3), encoded by EGV95094.1 or EGV99045.1.
- 11beta,21-Dihydroxy-3,20-oxo-5beta-pregnan-18-al + NADH + H+ → 3alpha,11beta,21-Trihydroxy-20-oxo-5beta-pregnan-18-al + NAD+ in the system. 3alpha,11beta,21-Trihydroxy-20-oxo-5beta-pregnan-18-al:NAD+ oxidoreductase (B-specific) (EC 1.1.1.50), encoded by EGV95094.1 or EGV95093.1.
- 11beta,21-Dihydroxy-3,20-oxo-5beta-pregnan-18-al + NADPH + H+ → 3alpha,11beta,21-Trihydroxy-20-oxo-5beta-pregnan-18-al + NADP+ in the system. 3alpha,11beta,21-Trihydroxy-20-oxo-5beta-pregnan-18-al:NADP+ oxidoreductase (B-specific) (EC 1.1.1.50), encoded by EGV95094.1 or EGV95093.1.
- 2 Reduced adrenal ferredoxin + cholesterol + oxygen + 2 H+ ⇌ 20alpha-hydroxycholesterol + 2 Oxidized adrenal ferredoxin + H2O in the system. Cholesterol:oxygen oxidoreductase (side-chain-cleaving) (EC 1.14.15.6), encoded by EGW02105.1.
- 20alpha-hydroxycholesterol + [Reduced NADPH---hemoprotein reductase] + oxygen → [Oxidized NADPH---hemoprotein reductase] + 17alpha,20alpha-Dihydroxycholesterol + H2O in the system. 20alpha-hydroxycholesterol,NADPH-hemoprotein reductase:oxygen oxidoreductase (17alpha-hydroxylating) (EC 1.14.14.19), encoded by EGW01962.1.
- 4 Reduced adrenal ferredoxin + 17alpha,20alpha-Dihydroxycholesterol + 2 oxygen + 4 H+ → 4-methylpentanal + 4 Oxidized adrenal ferredoxin + 17-alpha-hydroxypregnenolone + 3 H2O in the system. 17alpha,20alpha-Dihydroxycholesterol:oxygen oxidoreductase (side-chain-cleaving) (EC 1.14.15.6), encoded by EGW02105.1.
- 17-alpha-hydroxypregnenolone + NAD+ ⇌ 17-alpha-hydroxyprogesterone + NADH + H+ in the system. 17alpha-Hydroxypregnenolone:NAD+ 3-oxidoreductase (EC 1.1.1.145, 5.3.3.1), encoded by EGW09213.1 or EGW09208.1 or EGV94139.1.
- 17-alpha-hydroxyprogesterone + [Reduced NADPH---hemoprotein reductase] + oxygen ⇌ 11-desoxycortisol + [Oxidized NADPH---hemoprotein reductase] + H2O in the system. 17alpha-hydroxyprogesterone,NADPH-hemoprotein reductase:oxygen oxidoreductase (21-hydroxylating) (EC 1.14.14.16), encoded by EGV95259.1.
- 11-desoxycortisol + 2 Reduced ferredoxin + oxygen + 2 H+ ⇌ 2 Oxidized ferredoxin + cortisol + H2O in the system. steroid,reduced ferredoxin:oxygen oxidoreductase (11-hydroxylating) (EC 1.14.15.4), encoded by EGW13999.1 or EGW11108.1.
- cortisol + NADP+ ⇌ cortisone + NADPH + H+ in the system. cortisol dehydrogenase, encoded by EGW02622.1. PMID 17074428.
- 4,5beta-dihydrocortisone + NADP+ ⇌ cortisone + NADPH + H+ in the system. CORTISONE-BETA-REDUCTASE-RXN (EC 1.3.1.3), encoded by EGV95094.1 or EGV99045.1.
- cortisol + NAD+ ⇌ cortisone + NADH + H+ in the system. Cortisol:NAD+ 11-oxidoreductase (EC 1.1.1.-), encoded by EGV97044.1.
- [Oxidized NADPH---hemoprotein reductase] + cortisol + H2O → [Reduced NADPH---hemoprotein reductase] + 21-Deoxycortisol + oxygen in the system. 21-deoxycortisol,NADPH-hemoprotein reductase:oxygen oxidoreductase (21-hydroxylating) (EC 1.14.14.16), encoded by EGV95259.1.
- [Reduced NADPH---hemoprotein reductase] + oxygen + testosterone ⇌ 19-hydroxytestosterone + [Oxidized NADPH---hemoprotein reductase] + H2O in the system. testosterone,NADPH---hemoprotein reductase:oxygen oxidoreductase (19-hydroxylating) (EC 1.14.14.14), encoded by EGW14179.1.
- 19-hydroxytestosterone + oxygen + Red-NADPH-Hemoprotein-Reductases → 19-oxo-testosterone + Ox-NADPH-Hemoprotein-Reductases + 2 H2O in the system. 19-hydroxytestosterone 19-dehydrogenase, encoded by EGW14179.1.
- 19-oxo-testosterone + oxygen + Red-NADPH-Hemoprotein-Reductases → 17beta-estradiol + formate + Ox-NADPH-Hemoprotein-Reductases + H+ + H2O in the system. 19-oxotestosterone 2-betahydroxylase, encoded by EGW14179.1.
- 17beta-estradiol + NADH + oxygen + H+ → 2-Hydroxyestradiol + NAD+ + H2O in the system. R03088 (EC 1.14.14.1), encoded by EGV93515.1.
- 2-Hydroxyestradiol + S-adenosyl-L-methionine → S-adenosyl-L-homocysteine + 2-Methoxy-17beta-estradiol in the system. R04764 (EC 2.1.1.6), encoded by EGV97595.1.
- 2-Methoxy-17beta-estradiol + UDP-alpha-D-glucuronate → 2-Methoxy-estradiol-17beta 3-glucuronide + UDP in the system. UDPglucuronate beta-D-glucuronosyltransferase(acceptor-unspecific) (EC 2.4.1.17), no gene assigned.
- 17beta-estradiol + NADPH + oxygen + H+ ⇌ estriol + NADP+ + H2O in the system. R03089 (EC 1.14.14.1), encoded by EGW02098.1.
- estriol + UDP-alpha-D-glucuronate → 16-Glucuronide-estriol + UDP in the system. UDPglucuronate beta-D-glucuronosyltransferase(acceptor-unspecific) (EC 2.4.1.17), no gene assigned.
- 17beta-estradiol + NADPH + oxygen + H+ → 2-Hydroxyestradiol + NADP+ + H2O in the system. R03090 (EC 1.14.14.1), encoded by EGV93515.1.
- 17beta-estradiol + UDP-alpha-D-glucuronate → Estradiol-17beta 3-glucuronide + UDP in the system. UDPglucuronate beta-D-glucuronosyltransferase(acceptor-unspecific) (EC 2.4.1.17), no gene assigned.
- [Reduced NADPH---hemoprotein reductase] + oxygen + pregnenolone ⇌ [Oxidized NADPH---hemoprotein reductase] + 17-alpha-hydroxypregnenolone + H2O in the system. pregnenolone,NADPH-hemoprotein reductase:oxygen oxidoreductase (17alpha-hydroxylating) (EC 1.14.14.19), encoded by EGW01962.1.
- [Reduced NADPH---hemoprotein reductase] + 17-alpha-hydroxypregnenolone + oxygen → [Oxidized NADPH---hemoprotein reductase] + 17alpha,21-Dihydroxypregnenolone + H2O in the system. 17alpha-hydroxypregnenolone,NADPH-hemoprotein reductase:oxygen oxidoreductase (21-hydroxylating) (EC 1.14.14.16), encoded by EGV95259.1.
- 17alpha,21-Dihydroxypregnenolone + NAD+ → 11-desoxycortisol + NADH + H+ in the system. 11-Deoxycortisol delta5-delat4-isomerase; (EC 1.1.1.145, 5.3.3.1), encoded by EGW09213.1 or EGW09208.1 or EGV94139.1.
- 2 Reduced ferredoxin + 17alpha,21-Dihydroxypregnenolone + oxygen + 2 H+ → 2 Oxidized ferredoxin + 11beta,17alpha,21-Trihydroxypregnenolone + H2O in the system. 17alpha,21-dihydroxypregnenolone:oxygen oxidoreductase (11-hydroxylating) (EC 1.14.15.4), encoded by EGW13999.1 or EGW11108.1.
- 11beta,17alpha,21-Trihydroxypregnenolone + NAD+ → cortisol + NADH + H+ in the system. Cortisol delta5-delat4-isomerase; (EC 1.1.1.145, 5.3.3.1), encoded by EGW09213.1 or EGW09208.1 or EGV94139.1.
- cortisol + NADPH + H+ → Dihydrocortisol + NADP+ in the system. 11beta,17alpha,21-Trihydroxy-5beta-pregnane-3,20-dione:NADP+ delta4-oxidoreductase; (EC 1.3.1.3), encoded by EGV95094.1 or EGV99045.1.
- Dihydrocortisol + NADH + H+ → Urocortisol + NAD+ in the system. Urocortisol:NAD+ oxidoreductase (B-specific) (EC 1.1.1.50), encoded by EGV95094.1 or EGV95093.1.
- Dihydrocortisol + NADPH + H+ → Urocortisol + NADP+ in the system. Urocortisol:NADP+ oxidoreductase (B-specific) (EC 1.1.1.50), encoded by EGV95094.1 or EGV95093.1.
- [Oxidized NADPH---hemoprotein reductase] + 21-Deoxycortisol + H2O → [Reduced NADPH---hemoprotein reductase] + 11beta-Hydroxyprogesterone + oxygen in the system. 11beta-hydroxyprogesterone,NADPH-hemoprotein reductase:oxygen oxidoreductase (17alpha-hydroxylating) (EC 1.14.14.19), encoded by EGW01962.1.
- [Reduced NADPH---hemoprotein reductase] + 11beta-Hydroxyprogesterone + oxygen → [Oxidized NADPH---hemoprotein reductase] + corticosterone + H2O in the system. 11beta-hydroxyprogesterone,NADPH-hemoprotein reductase:oxygen oxidoreductase (21-hydroxylating) (EC 1.14.14.16), encoded by EGV95259.1.
- corticosterone + NAD+ → 11-Dehydrocorticosterone + NADH + H+ in the system. Corticosterone:NAD+ 11-oxidoreductase (EC 1.1.1.-), encoded by EGV97044.1.
- corticosterone + NADP+ → 11-Dehydrocorticosterone + NADPH + H+ in the system. Corticosterone:NADP+ 11-oxidoreductase (EC 1.1.1.146), encoded by EGW02622.1.
- [Reduced NADPH---hemoprotein reductase] + 17-alpha-hydroxypregnenolone + oxygen ⇌ 3-beta-hydroxyandrost-5-en-17-one + acetate + [Oxidized NADPH---hemoprotein reductase] + H2O in the system. 17alpha-Hydroxypregnenolone,NADPH---hemoprotein reductase:oxygen oxidoreductase (17alpha-hydroxylating, acetate-releasing) (EC 1.14.14.32), encoded by EGW01962.1.
- 3-beta-hydroxyandrost-5-en-17-one + NADPH + oxygen + H+ ⇌ 16alpha-Hydroxydehydroepiandrosterone + NADP+ + H2O in the system. R03408 (EC 1.14.14.1, 1.14.14.-), no gene assigned.
- 16alpha-Hydroxydehydroepiandrosterone + NAD+ → 16alpha-hydroxy-androst-4-ene-3,17-dione + NADH + H+ in the system. 16alpha-Hydroxyandrost-4-ene-3,17-dione delta5-delat4-isomerase; (EC 1.1.1.145, 5.3.3.1), encoded by EGW09213.1 or EGW09208.1 or EGV94139.1.
- 3-beta-hydroxyandrost-5-en-17-one + [Reduced NADPH---hemoprotein reductase] + oxygen → [Oxidized NADPH---hemoprotein reductase] + 7alpha-Hydroxydehydroepiandrosterone + H2O in the system. dehydroepiandrosterone,NADPH-hemoprotein reductase:oxygen oxidoreductase (7alpha-hydroxylating) (EC 1.14.14.23), encoded by EGV95812.1.
- [Reduced NADPH---hemoprotein reductase] + oxygen + pregnenolone → [Oxidized NADPH---hemoprotein reductase] + 21-Hydroxypregnenolone + H2O in the system. pregnenolone,NADPH-hemoprotein reductase:oxygen oxidoreductase (21-hydroxylating) (EC 1.14.14.16), encoded by EGV95259.1.
- 21-Hydroxypregnenolone + NAD+ → 11-deoxycorticosterone + NADH + H+ in the system. 21-Hydroxypregnenolone:NAD+ 3-oxidoreductase (EC 1.1.1.145, 5.3.3.1), encoded by EGW09213.1 or EGW09208.1 or EGV94139.1.
- 11-deoxycorticosterone + NADPH + H+ → 5alpha-Dihydrodeoxycorticosterone + NADP+ in the system. 5alpha-dihydrodeoxycorticosterone:NADP+ delta4-oxidoreductase (EC 1.3.1.22), encoded by EGW11601.1 or EGV91996.1.
- 5alpha-Dihydrodeoxycorticosterone + NADPH + H+ → Allotetrahydrodeoxycorticosterone + NADP+ in the system. 3alpha,21-dihydroxy-5alpha-pregnan-20-one:NADP+ 3-oxidoreductase (A-specific) (EC 1.1.1.213), encoded by EGV95094.1 or EGV95093.1.
- 17-alpha-hydroxyprogesterone + [Reduced NADPH---hemoprotein reductase] + oxygen → acetate + androst-4-ene-3,17-dione + [Oxidized NADPH---hemoprotein reductase] + H2O in the system. 17alpha-hydroxyprogesterone,NADPH---hemoprotein reductase:oxygen oxidoreductase (17alpha-hydroxylating, acetate-releasing) (EC 1.14.14.32), encoded by EGW01962.1.
- androst-4-ene-3,17-dione + 2 Reduced adrenal ferredoxin + oxygen + 2 H+ → 2 Oxidized adrenal ferredoxin + 11beta-Hydroxyandrost-4-ene-3,17-dione + H2O in the system. Androstenedione,reduced-adrenal-ferredoxin:oxygen oxidoreductase (11-hydroxylating) (EC 1.14.15.4), encoded by EGW13999.1 or EGW11108.1.
- 11beta-Hydroxyandrost-4-ene-3,17-dione + NADP+ → 11-oxoandrost-4-ene-3,17-dione + NADPH + H+ in the system. 11beta-Hydroxyandrost-4-ene-3,17-dione:NADP+ 11-oxidoreductase (EC 1.1.1.146), encoded by EGW02622.1.
- 11beta-Hydroxyandrost-4-ene-3,17-dione + NADH + H+ → 11beta,17beta-Dihydroxy-4-androsten-3-one + NAD+ in the system. 11beta,17beta-dihydroxy-4-androsten-3-one:NAD+ 17-oxidoreductase (EC 1.1.1.62), no gene assigned.
- 11beta-Hydroxyandrost-4-ene-3,17-dione + NADPH + H+ → 11beta,17beta-Dihydroxy-4-androsten-3-one + NADP+ in the system. 11beta,17beta-dihydroxy-4-androsten-3-one:NADP+ 17-oxidoreductase (EC 1.1.1.62), no gene assigned.
- 20alpha-hydroxycholesterol + 2 Reduced adrenal ferredoxin + oxygen + 2 H+ ⇌ (20R,22R)-dihydroxycholesterol + 2 Oxidized adrenal ferredoxin + H2O in the system. 20alpha-Hydroxycholesterol:oxygen oxidoreductase (side-chain-cleaving) (EC 1.14.15.6), encoded by EGW02105.1.
- (20R,22R)-dihydroxycholesterol + oxygen + 2 H+ + 2 Reduced-adrenal-ferredoxins → 4-methylpentanal + 2 Oxidized-adrenal-ferredoxins + pregnenolone + 2 H2O in the system. 20-alpha-22-beta-dihydroxycholesterol side-chain lyase, encoded by EGW02105.1.
- NAD+ + pregnenolone ⇌ NADH + progesterone + H+ in the system. 3beta-hydroxysteroid dehydrogenase, encoded by EGW09213.1 or EGW09208.1 or EGV94139.1.
- NADPH + progesterone + H+ → 5alpha-pregnane-3,20-dione + NADP+ in the system. progesterone 5alpha-reductase (EC 1.3.1.22), encoded by EGW11601.1.
- 5alpha-pregnane-3,20-dione + NADPH + H+ → Allopregnanolone + NADP+ in the system. 3alpha-hydroxy-5alpha-pregnan-20-one:NADP+ 3-oxidoreductase (A-specific) (EC 1.1.1.213), encoded by EGV95094.1 or EGV95093.1.
- Allopregnanolone + NADPH + H+ → 5alpha-Pregnane-3alpha,20alpha-diol + NADP+ in the system. 5alpha-pregnane-3alpha,20alpha-diol:NADP+ 20-oxidoreductase (EC 1.1.1.149), encoded by EGV95094.1 or EGV95095.1 or EGV95093.1.
- 5alpha-pregnane-3,20-dione + NADPH + H+ → 5alpha-Pregnan-20alpha-ol-3-one + NADP+ in the system. 5alpha-pregnan-20alpha-ol-3-one:NADP+ 20-oxidoreductase (EC 1.1.1.149), encoded by EGV95094.1 or EGV95095.1 or EGV95093.1.
- 5alpha-Pregnan-20alpha-ol-3-one + NADPH + H+ → 5alpha-Pregnane-3alpha,20alpha-diol + NADP+ in the system. 5alpha-pregnane-3alpha,20alpha-diol:NADP+ oxidoreductase (A-specific) (EC 1.1.1.213), encoded by EGV95094.1 or EGV95093.1.
- 20alpha-Hydroxy-4-pregnen-3-one + NAD+ ⇌ NADH + progesterone + H+ in the system. 20alpha-Hydroxy-4-pregnen-3-one:NAD+ 20-oxidoreductase (EC 1.1.1.149), encoded by EGV95094.1 or EGV95095.1 or EGV95093.1.
- 20alpha-Hydroxy-4-pregnen-3-one + NADP+ ⇌ NADPH + progesterone + H+ in the system. 20alpha-Hydroxy-4-pregnen-3-one:NADP+ 20-oxidoreductase (EC 1.1.1.149), encoded by EGV95094.1 or EGV95095.1 or EGV95093.1.
- Acceptor + 5beta-pregnan-3,20 dione ⇌ Reduced acceptor + progesterone in the system. 5beta-Pregnane-3,20-dione:(acceptor) delta4-oxidoreductase (EC 1.3.99.6), encoded by EGV95094.1 or EGV99045.1.
- 2 Reduced ferredoxin + oxygen + progesterone + 2 H+ → 2 Oxidized ferredoxin + 11beta-Hydroxyprogesterone + H2O in the system. progesterone,reduced ferredoxin:oxygen oxidoreductase (11-hydroxylating) (EC 1.14.15.4), encoded by EGW13999.1 or EGW11108.1.
- NADPH + oxygen + pregnenolone + H+ → 7alpha-Hydroxypregnenolone + NADP+ + H2O in the system. pregnenolone,NADPH:oxygen oxidoreductase (7alpha-hydroxylating) (EC 1.14.14.29), encoded by EGW12548.1.
- 5alpha-androstane-3,17-dione + NADP+ ⇌ androst-4-ene-3,17-dione + NADPH + H+ in the system. 5alpha-androstane-3,17-dione:NADP+ delta4-oxidoreductase (EC 1.3.1.22), encoded by EGW11601.1 or EGV91996.1.
- 17-alpha-hydroxyprogesterone + 2 Reduced ferredoxin + oxygen + 2 H+ → 2 Oxidized ferredoxin + 21-Deoxycortisol + H2O in the system. steroid,reduced-adrenal-ferredoxin:oxygen oxidoreductase (11-hydroxylating) (EC 1.14.15.4), encoded by EGW13999.1 or EGW11108.1.
- NADPH + H+ + testosterone → 5beta-Dihydrotestosterone + NADP+ in the system. 5beta-dihydrotestosterone:NADP+ 4,5-oxidoreductase (EC 1.3.1.3), encoded by EGV95094.1 or EGV99045.1.
- testosterone + UDP-alpha-D-glucuronate → Testosterone glucuronide + UDP in the system. 17beta-hydroxysteroid UDP-glucuronosyltransferase (EC 2.4.1.17), no gene assigned.
- cholesterol + oxygen + 2 H+ + 2 Reduced-adrenal-ferredoxins → (22R)-hydroxycholesterol + 2 Oxidized-adrenal-ferredoxins + H2O in the system. cholesterol hydroxylase;cholesterol 22-beta-hydroxylase, encoded by EGW02105.1.
- (22R)-hydroxycholesterol + oxygen + 2 H+ + 2 Reduced-adrenal-ferredoxins → (20R,22R)-dihydroxycholesterol + 2 Oxidized-adrenal-ferredoxins + H2O in the system. 22-beta-hydroxycholesterol 20-alpha-hydroxylase, encoded by EGW02105.1.
- 3-beta-hydroxyandrost-5-en-17-one 3-sulfate + H2O → 3-beta-hydroxyandrost-5-en-17-one + H+ + sulfate in the system. STERYL-SULFATASE-RXN (EC 3.1.6.2), encoded by EGW09939.1 or EGW09940.1.
- cholesterol + sulfate ⇌ cholesterol sulfate + H2O in the system. Cholesterol-sulfate sulfohydrolase; (EC 3.1.6.2), encoded by EGW09939.1 or EGW09940.1.
- androsterone + NAD+ ⇌ 5alpha-androstane-3,17-dione + NADH + H+ in the system. Androsterone:NAD+ oxidoreductase (EC 1.1.1.50, 1.1.1.209, 1.1.1.213), encoded by EGV95094.1 or EGV95093.1.
- androsterone + NADP+ ⇌ 5alpha-androstane-3,17-dione + NADPH + H+ in the system. Androsterone:NADP+ oxidoreductase (EC 1.1.1.50, 1.1.1.209, 1.1.1.213), encoded by EGV95094.1 or EGV95093.1.
- androsterone + UDP-alpha-D-glucuronate ⇌ Androsterone glucuronide + UDP in the system. UDPglucuronate beta-D-glucuronosyltransferase(acceptor-unspecific) (EC 2.4.1.17), no gene assigned.
- Androstenediol + NAD+ → NADH + H+ + testosterone in the system. Testosterone delta5-delat4-isomerase; (EC 1.1.1.145, 5.3.3.1), encoded by EGW09213.1 or EGW09208.1 or EGV94139.1.
- 4,5beta-dihydrocortisone + NADH + H+ → Tetrahydrocortisone + NAD+ in the system. Urocortisone:NAD+ oxidoreductase (B-specific) (EC 1.1.1.50), encoded by EGV95094.1 or EGV95093.1.
- 4,5beta-dihydrocortisone + NADPH + H+ → Tetrahydrocortisone + NADP+ in the system. Urocortisone:NADP+ oxidoreductase (B-specific) (EC 1.1.1.50), encoded by EGV95094.1 or EGV95093.1.
- 11beta,21-Dihydroxy-5beta-pregnane-3,20-dione + NADH + H+ → Tetrahydrocorticosterone + NAD+ in the system. Tetrahydrocorticosterone:NAD+ oxidoreductase (B-specific) (EC 1.1.1.50), encoded by EGV95094.1 or EGV95093.1.
- Tetrahydrocorticosterone + NADP+ → 3alpha,21-Dihydroxy-5beta-pregnane-11,20-dione + NADPH + H+ in the system. Tetrahydrocorticosterone:NADP+ 11-oxidoreductase (EC 1.1.1.146), encoded by EGW02622.1.
- 11beta,21-Dihydroxy-5beta-pregnane-3,20-dione + NADPH + H+ → Tetrahydrocorticosterone + NADP+ in the system. Tetrahydrocorticosterone:NADP+ oxidoreductase (B-specific) (EC 1.1.1.50), encoded by EGV95094.1 or EGV95093.1.
- 21-Hydroxy-5beta-pregnane-3,11,20-trione + NADH + H+ → 3alpha,21-Dihydroxy-5beta-pregnane-11,20-dione + NAD+ in the system. 3alpha,21-Dihydroxy-5beta-pregnane-11,20-dione:NAD+ oxidoreductase (B-specific) (EC 1.1.1.50), encoded by EGV95094.1 or EGV95093.1.
- 21-Hydroxy-5beta-pregnane-3,11,20-trione + NADPH + H+ → 3alpha,21-Dihydroxy-5beta-pregnane-11,20-dione + NADP+ in the system. 3alpha,21-Dihydroxy-5beta-pregnane-11,20-dione:NADP+ oxidoreductase (B-specific) (EC 1.1.1.50), encoded by EGV95094.1 or EGV95093.1.
- Pregnanolone + NAD+ ⇌ 5beta-pregnan-3,20 dione + NADH + H+ in the system. 3alpha-Hydroxy-5beta-pregnane-20-one:NAD+ oxidoreductase (B-specific) (EC 1.1.1.50), encoded by EGV95094.1 or EGV95093.1.
- Pregnanolone + NADP+ ⇌ 5beta-pregnan-3,20 dione + NADPH + H+ in the system. 3alpha-Hydroxy-5beta-pregnane-20-one:NADP+ oxidoreductase (B-specific) (EC 1.1.1.50), encoded by EGV95094.1 or EGV95093.1.
- 17-beta-hydroxy-5-alpha-androstan-3-one + NADPH + H+ → Androstan-3alpha,17beta-diol + NADP+ in the system. Androstan-3alpha,17beta-diol:NADP+ oxidoreductase (EC 1.1.1.50), encoded by EGV95094.1 or EGV95093.1.
- 3-alpha-hydroxy-5-beta-androstane-17-one + NAD+ ⇌ 5-beta-androstane-3,17-dione + NADH + H+ in the system. 1.1.1.152-RXN, encoded by EGV95094.1 or EGV95093.1.
- 5-beta-androstane-3,17-dione + NADPH + H+ → 3-alpha-hydroxy-5-beta-androstane-17-one + NADP+ in the system. 3alpha-Hydroxy-5beta-androstan-17-one:NADP+ oxidoreductase (B-specific) (EC 1.1.1.50), encoded by EGV95094.1 or EGV95093.1.
- 3-alpha-hydroxy-5-beta-androstane-17-one + UDP-alpha-D-glucuronate → Etiocholan-3alpha-ol-17-one 3-glucuronide + UDP in the system. UDPglucuronate beta-D-glucuronosyltransferase(acceptor-unspecific) (EC 2.4.1.17), no gene assigned.

Genes: EGW14179.1, EGW11601.1, EGV95094.1, EGW05610.1, EGW02105.1, EGW01962.1, EGV95093.1, EGW02255.1, EGW12485.1, EGV94138.1, EGW12484.1, EGW09098.1, EGW12486.1, EGW09213.1, EGW09208.1, EGV94139.1, EGW12853.1, EGW14490.1, EGW14491.1, EGW00563.1, EGW02622.1, EGV99045.1, EGW09939.1, EGW09940.1, EGV95095.1, EGV95259.1, EGW13999.1, EGW11108.1, EGW02098.1, EGV99122.1, EGV96296.1, EGV93386.1, EGV97044.1, EGV93515.1, EGV97595.1, EGW12548.1, EGV91996.1, EGV95812.1, EGV94060.1, EGW03964.1